One subsystem of Lactobacillus helveticus CIRM-BIA 104 (Tjmoutinho/Lactobacillus), a genome-scale metabolic model of Lactobacillus helveticus: 4 reactions and 3 genes.
The model file names no subsystems; reactions are grouped by the subsystem or pathway that their identifiers have in BiGG, VMH, KEGG or MetaCyc, so a group may be only a fragment of its pathway.

reaction | equation | compartment | EC | gene rule | PMID
rxn04779 | H2O + H+ + Cyromazine <-> NH3 + N-Cyclopropylammeline | cytosol | 3.5.4.- | 1226333_._3_._peg_._12 | -
rxn04780 | H2O + H+ + N-Cyclopropylammeline <-> NH3 + N-Cyclopropylammelide | cytosol | 3.5.4.- | 1226333_._3_._peg_._12 | -
rxn04781 | H2O + H+ + N-Cyclopropylammelide <-> Cyanuric acid + Cyclopropylamine | cytosol | 3.5.4.- | 1226333_._3_._peg_._12 | -
biuret amidohydrolase | H2O + Biuret <-> NH3 + Allophanate | cytosol | 3.5.1.84 | 1226333_._3_._peg_._1023 or 1226333_._3_._peg_._1453 | -

Subsystem: Atrazine degradation